One subsystem of Stanieria-Cyanosphaera (paromita98/RECONSTRUCTION-OF-GENOME-SCALE-METABOLIC-MODEL), a genome-scale metabolic model of Stanieria cyanosphaera: 6 reactions and 2 genes.

- H+ + Pyruvate + TPP -> CO2 + 2-Hydroxyethyl-ThPP in the cytosol. pyruvate:thiamin diphosphate acetaldehydetransferase (decarboxylating) (EC 2.2.1.6, 4.1.3.18), encoded by NC_019748_1_4818398_4820080 or NC_019748_1_751709_750123.
- TPP + Acetaldehyde <-> 2-Hydroxyethyl-ThPP in the cytosol. rxn00544 (EC 4.1.1.1), no gene assigned.
- H+ + Pyruvate -> CO2 + Acetaldehyde in the cytosol. pyruvate carboxy-lyase (acetaldehyde-forming) (EC 4.1.1.1), no gene assigned.
- H2O + NADP + Acetaldehyde -> 2 H+ + NADPH + Acetate in the cytosol. Acetaldehyde:NADP+ oxidoreductase (EC 1.2.1.5), no gene assigned.
- H2O + NADP + 6-Oxohexanoate <-> 2 H+ + NADPH + Adipate in the cytosol. 6-Oxohexanoate:NADP oxidoreductase (EC 1.2.1.63), no gene assigned.
- H+ + 4MOP -> CO2 + 3-Methylbutanal in the cytosol. 4-Methyl-2-oxopentanoate decarboxylase (EC 4.1.1.1), no gene assigned.

Subsystem: pyruvate fermentation to acetate VIII